# De Novo Triacylglycerol Biosynthesis TG(14:0/18:0/22:2(13Z,16Z)) (SMP0088067, PW089086)

Organism: Rattus norvegicus
Category: Metabolic

## Description
A triglyceride (TG, triacylglycerol, TAG, or triacylglyceride) is an ester derived from glycerol and three fatty acids. Triglycerides are the main constituents of body fat in humans and other animals, as well as vegetable fat. They are also present in the blood to enable the bidirectional transference of adipose fat and blood glucose from the liver, and are a major component of human skin oils (Wikipedia). De novo biosynthesis of triglycerides is also known as the phosphatidic acid pathway, and it is mainly associated with the liver and adipose tissue. All membrane-localized enzymes are coloured dark green in the image. First, dihydroxyacetone phosphate (or glycerone phosphate) from glycolysis is used by the cytosolic enzyme glycerol-3-phosphate dehydrogenase [NAD(+)] to synthesize sn-glycerol 3-phosphate. Second, the mitochondrial outer membrane enzyme glycerol-3-phosphate acyltransferase esterifies an acyl-group to the sn-1 position of sn-glycerol 3-phosphate to form 1-acyl-sn-glycerol 3-phosphate (lysophosphatidic acid or LPA). The next three steps are localized to the endoplasmic reticulum membrane. The enzyme 1-acyl-sn-glycerol-3-phosphate acyltransferase converts LPA into phosphatidic acid (1,2-diacyl-sn-glycerol 3-phosphate) by esterifying an acyl-group to the sn-2 position of the glycerol backbone. Next, magnesium-dependent phosphatidate phosphatase catalyzes the conversion of phosphatidic acid into diacylglycerol. Last, the enzyme diacylglycerol O-acyltransferase synthesizes triacylglycerol from diacylglycerol and a fatty acyl-CoA.

## Proteins
Glycerol-3-phosphate dehydrogenase [NAD(+)] (Gpd1l, D3ZAP9); Glycerol-3-phosphate acyltransferase 2, mitochondrial (Gpat2, D3ZI76); 1-acylglycerol-3-phosphate O-acyltransferase 1; Lipin 2; Diacylglycerol O-acyltransferase 1 (Dgat1, Q9ERM3)

## Metabolites
Coenzyme A; DG(14:0/18:0/0:0); Dihydroxyacetone phosphate; Docosadienoyl-CoA; Glycerol 3-phosphate; Hydrogen Ion; LPA(14:0/0:0); NAD; NADH; PA(14:0/18:0); Phosphate; Stearoyl-CoA; TG(14:0/18:0/22:2(13Z,16Z)); Tetradecanoyl-CoA; Water

## Steps
1. NADH + Dihydroxyacetone phosphate + Hydrogen Ion => NAD + Glycerol 3-phosphate; catalysed by Glycerol-3-phosphate dehydrogenase [NAD(+)], cytoplasmic (Gpd1l)
2. Tetradecanoyl-CoA + Glycerol 3-phosphate => Coenzyme A + LPA(14:0/0:0); catalysed by Glycerol-3-phosphate acyltransferase 2, mitochondrial (Gpat2)
3. Transport: LPA(14:0/0:0) [Mitochondrial Outer Membrane] => LPA(14:0/0:0) [Endoplasmic Reticulum Membrane]
4. Stearoyl-CoA + LPA(14:0/0:0) => Coenzyme A + PA(14:0/18:0); catalysed by 1-acylglycerol-3-phosphate O-acyltransferase 1
5. Water + PA(14:0/18:0) => DG(14:0/18:0/0:0) + Phosphate; catalysed by Lipin 2
6. DG(14:0/18:0/0:0) + Docosadienoyl-CoA => Coenzyme A + TG(14:0/18:0/22:2(13Z,16Z)); catalysed by Diacylglycerol O-acyltransferase (Dgat1)

## Linked pathways
Glycolysis via Dihydroxyacetone phosphate